One subsystem of KBase model GCF_001465835.2, a genome-scale metabolic model of Planococcus kocurii: 19 reactions and 22 genes.
The model file names no subsystems; reactions are grouped by the subsystem or pathway that their identifiers have in BiGG, VMH, KEGG or MetaCyc, so a group may be only a fragment of its pathway.

1. acetyl-CoA:L-serine O-acetyltransferase, EC 2.3.1.30
   Acetyl-CoA + L-Serine -> CoA + O-Acetyl-L-serine  (cytosol)
   Genes: AUO94_RS08240
   KEGG R00586

2. O3-acetyl-L-serine:hydrogen-sulfide 2-amino-2-carboxyethyltransferase, EC 2.5.1.47, 2.5.1.65
   H2S + O-Acetyl-L-serine -> Acetate + L-Cysteine  (cytosol)
   Genes: AUO94_RS08400 and AUO94_RS04495
   KEGG R00897

3. O-Acetyl-L-homoserine succinate-lyase (adding cysteine), EC 2.5.1.48
   L-Cysteine + O-Acetyl-L-homoserine <-> Acetate + H+ + Cystathionine  (cytosol)
   Genes: AUO94_RS13230
   KEGG R03217

4. L-Cysteine hydrogen-sulfide-lyase (deaminating; pyruvate-forming), EC 4.1.99.1, 4.4.1.1, 4.4.1.28
   H2O + L-Cysteine -> NH3 + Pyruvate + H+ + H2S  (cytosol)
   Genes: AUO94_RS11785 or (AUO94_RS13225 and AUO94_RS10940)
   KEGG R00782

5. O4-succinyl-L-homoserine:hydrogen sulfide S-(3-amino-3-carboxypropyl)transferase, EC 2.5.1.-, 2.5.1.48
   H2S + O-Succinyl-L-homoserine -> Succinate + Homocysteine  (cytosol)
   Genes: AUO94_RS11510 and AUO94_RS13510
   KEGG R01288

6. 5-Methyltetrahydrofolate:L-homocysteine S-methyltransferase, EC 2.1.1.13
   Homocysteine + 5-Methyltetrahydrofolate <-> L-Methionine + Tetrahydrofolate  (cytosol)
   Genes: AUO94_RS05760
   KEGG R00946

7. ATP:L-methionine S-adenosyltransferase, EC 2.5.1.6
   H2O + ATP + L-Methionine -> Phosphate + PPi + S-Adenosyl-L-methionine + H+  (cytosol)
   Genes: AUO94_RS02715
   KEGG R00177

8. S-Adenosyl-L-methionine:DNA (cytosine-5-)-methyltransferase, EC 2.1.1.37
   S-Adenosyl-L-methionine + DNA cytosine -> S-Adenosyl-homocysteine + H+ + DNA 5-methylcytosine  (cytosol)
   Genes: AUO94_RS11770
   KEGG R04858

9. S-Adenosyl-L-homocysteine homocysteinylribohydrolase, EC 3.2.2.9
   H2O + S-Adenosyl-homocysteine <-> Adenine + S-Ribosylhomocysteine  (cytosol)
   Genes: AUO94_RS01485
   KEGG R00194

10. Methylthioadenosine methylthioribohydrolase, EC 3.2.2.16, 3.2.2.9
   H2O + 5-Methylthioadenosine <-> Adenine + 5-Methylthio-D-ribose  (cytosol)
   Genes: AUO94_RS01485
   KEGG R01401

11. S-Adenosyl-L-homocysteine hydrolase, EC 3.3.1.1
   H2O + S-Adenosyl-homocysteine -> Homocysteine + Adenosine  (cytosol)
   KEGG R00192

12. S-adenosyl-L-methionine carboxy-lyase [(5-deoxy-5-adenosyl)(3-aminopropyl)methylsulfonium-forming], EC 4.1.1.50
   S-Adenosyl-L-methionine + H+ -> CO2 + S-Adenosylmethioninamine  (cytosol)
   Genes: AUO94_RS02130
   KEGG R00178

13. S-Adenosylmethioninamine:putrescine 3-aminopropyltransferase, EC 2.5.1.16
   Putrescine + S-Adenosylmethioninamine -> H+ + 5-Methylthioadenosine + Spermidine  (cytosol)
   Genes: AUO94_RS11900
   KEGG R01920

14. L-methionine:oxidized-thioredoxin S-oxidoreductase, EC 1.8.4.13, 1.8.4.14
   H2O + L-Methionine + trdox <-> L-Methionine S-oxide + trdrd  (cytosol)
   Genes: AUO94_RS02585 and AUO94_RS16495 and AUO94_RS05755 and AUO94_RS10960 and AUO94_RS16365
   KEGG R02025

15. O-acetyl-L-homoserine acetate-lyase (L-homocysteine forming)
   H2S2O3 + O-Acetyl-L-homoserine + trdrd -> Acetate + H+ + Sulfite + Homocysteine + trdox  (cytosol)
   Genes: AUO94_RS11510 and AUO94_RS13510
   KEGG R02026

16. 2-keto-4-methylthiobutyrate transamination, EC 2.6.1.5, 2.6.1.57
   L-Glutamate + 4-methylthio 2-oxobutyrate <-> 2-Oxoglutarate + L-Methionine  (cytosol)
   Genes: AUO94_RS10845
   KEGG R07396

17. O-acetyl-L-homoserine:hydrogen sulfide S-(3-amino-3-carboxypropyl)transferase, EC 2.5.1.49, 4.2.99.10
   H2S + O-Acetyl-L-homoserine -> Acetate + Homocysteine  (cytosol)
   Genes: AUO94_RS11510 and AUO94_RS13510
   KEGG R01287

18. O-Succinyl-L-homoserine succinate-lyase (deaminating; 2-oxobutanoate-forming), EC 2.5.1.48, 4.3.1.-
   H2O + O-Succinyl-L-homoserine -> NH3 + Succinate + H+ + 2-Oxobutyrate  (cytosol)
   Genes: AUO94_RS13230
   KEGG R00999

19. Acetyl-CoA:L-homoserine O-acetyltransferase, EC 2.3.1.31
   Acetyl-CoA + L-Homoserine -> CoA + O-Acetyl-L-homoserine  (cytosol)
   Genes: AUO94_RS11515
   KEGG R01776

Subsystem: Cysteine and methionine metabolism